# De Novo Triacylglycerol Biosynthesis TG(15:0/20:4(5Z,8Z,11Z,14Z)/20:4(5Z,8Z,11Z,14Z)) (SMP0073793, PW074809)

Organism: Bos taurus
Category: Metabolic

## Reactions
1. NADH + Dihydroxyacetone phosphate + Hydrogen Ion => NAD + Glycerol 3-phosphate; catalyst: Glycerol-3-phosphate dehydrogenase [NAD(+)], cytoplasmic (GPD1)
2. Pentadecanoyl-CoA + Glycerol 3-phosphate => Coenzyme A + LPA(15:0/0:0); catalyst: Dihydroxyacetone phosphate acyltransferase (GNPAT)
3. Transport: LPA(15:0/0:0) [Mitochondrial Outer Membrane] => LPA(15:0/0:0) [Endoplasmic Reticulum Membrane]
4. Arachidonyl-CoA + LPA(15:0/0:0) => Coenzyme A + PA(15:0/20:4(5Z,8Z,11Z,14Z)); catalyst: 1-acyl-sn-glycerol-3-phosphate acyltransferase alpha (AGPAT1)
5. Water + PA(15:0/20:4(5Z,8Z,11Z,14Z)) => DG(15:0/20:4(5Z,8Z,11Z,14Z)/0:0) + Phosphate; catalyst: Lipin 1 (LPIN1)
6. DG(15:0/20:4(5Z,8Z,11Z,14Z)/0:0) + Arachidonyl-CoA => Coenzyme A + TG(15:0/20:4(5Z,8Z,11Z,14Z)/20:4(5Z,8Z,11Z,14Z)); catalyst: Diacylglycerol O-acyltransferase 1 (DGAT1)

## Linked pathways
Glycolysis via Dihydroxyacetone phosphate

## Proteins
Glycerol-3-phosphate dehydrogenase [NAD(+)], cytoplasmic (GPD1, Q5EA88); Dihydroxyacetone phosphate acyltransferase (GNPAT, A4IF87); Lipin 1 (LPIN1, E1BPE8); Diacylglycerol O-acyltransferase 1 (DGAT1, Q8MK44); 1-acyl-sn-glycerol-3-phosphate acyltransferase alpha (AGPAT1, Q95JH2)

## Metabolites
Arachidonyl-CoA; Coenzyme A; DG(15:0/20:4(5Z,8Z,11Z,14Z)/0:0); Dihydroxyacetone phosphate; Glycerol 3-phosphate; Hydrogen Ion; LPA(15:0/0:0); NAD; NADH; PA(15:0/20:4(5Z,8Z,11Z,14Z)); Pentadecanoyl-CoA; Phosphate; TG(15:0/20:4(5Z,8Z,11Z,14Z)/20:4(5Z,8Z,11Z,14Z)); Water

## Description
A triglyceride (TG, triacylglycerol, TAG, or triacylglyceride) is an ester derived from glycerol and three fatty acids. Triglycerides are the main constituents of body fat in humans and other animals, as well as vegetable fat. They are also present in the blood to enable the bidirectional transference of adipose fat and blood glucose from the liver, and are a major component of human skin oils (Wikipedia). De novo biosynthesis of triglycerides is also known as the phosphatidic acid pathway, and it is mainly associated with the liver and adipose tissue. All membrane-localized enzymes are coloured dark green in the image. First, dihydroxyacetone phosphate (or glycerone phosphate) from glycolysis is used by the cytosolic enzyme glycerol-3-phosphate dehydrogenase [NAD(+)] to synthesize sn-glycerol 3-phosphate. Second, the mitochondrial outer membrane enzyme glycerol-3-phosphate acyltransferase esterifies an acyl-group to the sn-1 position of sn-glycerol 3-phosphate to form 1-acyl-sn-glycerol 3-phosphate (lysophosphatidic acid or LPA). The next three steps are localized to the endoplasmic reticulum membrane. The enzyme 1-acyl-sn-glycerol-3-phosphate acyltransferase converts LPA into phosphatidic acid (1,2-diacyl-sn-glycerol 3-phosphate) by esterifying an acyl-group to the sn-2 position of the glycerol backbone. Next, magnesium-dependent phosphatidate phosphatase catalyzes the conversion of phosphatidic acid into diacylglycerol. Last, the enzyme diacylglycerol O-acyltransferase synthesizes triacylglycerol from diacylglycerol and a fatty acyl-CoA.